Pyrimidine metabolism - Betaproteobacteria bacterium UKL13-2
KEGG pathway beb00240
Organism: Betaproteobacteria bacterium UKL13-2 (Prokaryotes > Bacteria > Betaproteobacteria > unclassified Betaproteobacteria)
Genes are placed on KEGG's reference pathway by orthology. The organism may not use every step.
Class: Metabolism > Nucleotide metabolism

[Pyrimidine deoxyribonucleotide biosynthesis, UDP => dTTP (module M00938, complete in this genome)]
Step 1: UDP => dUDP. dUDP + Thioredoxin disulfide + H2O <=> Thioredoxin + UDP (R02018, EC 1.17.4.1). Catalysed by ribonucleoside-diphosphate reductase alpha chain: AEM42_05055; ribonucleoside-diphosphate reductase beta chain: AEM42_05065.
Step 2: dUDP <=> dUTP. ATP + dUDP <=> ADP + dUTP (R02331, EC 2.7.4.6). Catalysed by nucleoside-diphosphate kinase: AEM42_06805.
Step 3: dUTP => dUMP. dUTP + H2O <=> dUMP + Diphosphate (R02100, EC 3.6.1.23). Catalysed by dUTP diphosphatase: AEM42_13680.
Step 4: dUMP => dTMP. dUMP + 5,10-Methylenetetrahydrofolate <=> Dihydrofolate + dTMP (R02101, EC 2.1.1.45). Catalysed by thymidylate synthase: AEM42_12810.
Step 5: dTMP => dTDP. ATP + dTMP <=> ADP + dTDP (R02094, EC 2.7.4.9). Catalysed by dTMP kinase: tmk (AEM42_07415).
Step 6: dTDP <=> dTTP. ATP + dTDP <=> ADP + dTTP (R02093, EC 2.7.4.6). Catalysed by nucleoside-diphosphate kinase: AEM42_06805.

[Pyrimidine ribonucleotide biosynthesis, UMP => UDP/UTP,CDP/CTP (module M00052, complete in this genome)]
Step 1: UMP <=> UDP. ATP + UMP <=> ADP + UDP (R00158, EC 2.7.4.22). Catalysed by uridylate kinase: AEM42_12420.
Step 2: UDP <=> UTP. ATP + UDP <=> ADP + UTP (R00156, EC 2.7.4.6). Catalysed by nucleoside-diphosphate kinase: AEM42_06805.
Step 3: UTP => CTP. ATP + UTP + Ammonia <=> ADP + Orthophosphate + CTP (R00571, EC 6.3.4.2). Catalysed by CTP synthase: pyrG (AEM42_05460). Alternatively: ATP + UTP + L-Glutamine + H2O <=> ADP + Orthophosphate + CTP + L-Glutamate (R00573, EC 6.3.4.2). Catalysed by CTP synthase: pyrG.
Step 4: CTP <=> CDP. ATP + CDP <=> ADP + CTP (R00570, EC 2.7.4.6). Catalysed by nucleoside-diphosphate kinase: AEM42_06805.

[Deoxyribonucleotide biosynthesis, ADP/GDP/CDP/UDP => dATP/dGTP/dCTP/dUTP (module M00053, complete in this genome)]
Step 1: ADP => dADP. dADP + Thioredoxin disulfide + H2O <=> Thioredoxin + ADP (R02017, EC 1.17.4.1). Catalysed by ribonucleoside-diphosphate reductase alpha chain: AEM42_05055; ribonucleoside-diphosphate reductase beta chain: AEM42_05065.
Step 2: dADP => dATP. ATP + dADP <=> ADP + dATP (R01137, EC 2.7.4.6). Catalysed by nucleoside-diphosphate kinase: AEM42_06805.
Step 3: New starting compound: GDP => dGDP. dGDP + Thioredoxin disulfide + H2O <=> GDP + Thioredoxin (R02019, EC 1.17.4.1). Catalysed by ribonucleoside-diphosphate reductase alpha chain: AEM42_05055; ribonucleoside-diphosphate reductase beta chain: AEM42_05065.
Step 4: dGDP => dGTP. ATP + dGDP <=> ADP + dGTP (R01857, EC 2.7.4.6). Catalysed by nucleoside-diphosphate kinase: AEM42_06805.
Step 5: New starting compound: CDP => dCDP. dCDP + Thioredoxin disulfide + H2O <=> Thioredoxin + CDP (R02024, EC 1.17.4.1). Catalysed by ribonucleoside-diphosphate reductase alpha chain: AEM42_05055; ribonucleoside-diphosphate reductase beta chain: AEM42_05065.
Step 6: dCDP <=> dCTP. ATP + dCDP <=> ADP + dCTP (R02326, EC 2.7.4.6). Catalysed by nucleoside-diphosphate kinase: AEM42_06805.
Step 7: New starting compound: UDP => dUDP. Reaction R02018 (AEM42_05055, AEM42_05065), as in step 1 of module M00938.
Step 8: dUDP <=> dUTP. Reaction R02331 (AEM42_06805), as in step 2 of module M00938.

[De novo pyrimidine biosynthesis, glutamine (+ PRPP) => UMP (module M00051, partly present)]
Step 1: L-Glutamine => Carbamoyl phosphate. 2 ATP + L-Glutamine + HCO3- + H2O <=> 2 ADP + Orthophosphate + L-Glutamate + Carbamoyl phosphate (R00575, EC 6.3.5.5). Catalysed by carbamoyl-phosphate synthase large subunit: carB (AEM42_05895); carbamoyl-phosphate synthase small subunit: AEM42_05890.
Step 2: Carbamoyl phosphate => N-Carbamoyl-L-aspartate. Carbamoyl phosphate + L-Aspartate <=> Orthophosphate + N-Carbamoyl-L-aspartate (R01397, EC 2.1.3.2). Catalysed by aspartate carbamoyltransferase catalytic subunit: pyrB (AEM42_01005).
Step 3: N-Carbamoyl-L-aspartate <=> (S)-Dihydroorotate. (S)-Dihydroorotate + H2O <=> N-Carbamoyl-L-aspartate (R01993, EC 3.5.2.3). Catalysed by dihydroorotase: AEM42_01000, AEM42_04580.
Step 4: (S)-Dihydroorotate <=> Orotate. (S)-Dihydroorotate + Quinone <=> Orotate + Hydroquinone (R01868, EC 1.3.5.2). Catalysed by dihydroorotate dehydrogenase: AEM42_08950.
Step 5: Orotate + 5-Phospho-alpha-D-ribose 1-diphosphate <=> Orotidine 5'-phosphate. Orotidine 5'-phosphate + Diphosphate <=> Orotate + 5-Phospho-alpha-D-ribose 1-diphosphate (R01870, EC 2.4.2.10). Catalysed by orotate phosphoribosyltransferase: pyrE (AEM42_01460).
Step 6: Orotidine 5'-phosphate => UMP. Orotidine 5'-phosphate <=> UMP + CO2 (R00965, EC 4.1.1.23). Catalysed by orotidine-5'-phosphate decarboxylase: AEM42_09940.

[Further reactions]
  Uracil => UMP. UMP + Diphosphate <=> Uracil + 5-Phospho-alpha-D-ribose 1-diphosphate (R00966, EC 2.4.2.9). Catalysed by uracil phosphoribosyltransferase: upp (AEM42_09225); pyrimidine operon attenuation protein / uracil phosphoribosyltransferase: AEM42_01010.
  UMP => Uridine. UMP + H2O <=> Uridine + Orthophosphate (R00963, EC 3.1.3.5). Catalysed by 5'/3'-nucleotidase: AEM42_09140.
  dUMP => dUDP. ATP + dUMP <=> ADP + dUDP (R02098, EC 2.7.4.9). Catalysed by dTMP kinase: tmk.
  dUMP => Deoxyuridine. dUMP + H2O <=> Deoxyuridine + Orthophosphate (R02102, EC 3.1.3.5). Catalysed by 5'/3'-nucleotidase: AEM42_09140.
  Deoxyuridine => dUMP. ATP + Deoxyuridine <=> ADP + dUMP (R02099, EC 2.7.1.21). Catalysed by thymidine kinase: AEM42_06945.
  Deoxyuridine <=> Uracil. Deoxyuridine + Orthophosphate <=> Uracil + 2-Deoxy-D-ribose 1-phosphate (R02484, EC 2.4.2.4). Catalysed by thymidine phosphorylase: AEM42_00550.
  dTMP => Thymidine. dTMP + H2O <=> Thymidine + Orthophosphate (R01569, EC 3.1.3.5). Catalysed by 5'/3'-nucleotidase: AEM42_09140.
  Thymidine => dTMP. ATP + Thymidine <=> ADP + dTMP (R01567, EC 2.7.1.21). Catalysed by thymidine kinase: AEM42_06945.
  Thymidine <=> Thymine + 2-Deoxy-D-ribose 1-phosphate. Thymidine + Orthophosphate <=> Thymine + 2-Deoxy-D-ribose 1-phosphate (R01570, EC 2.4.2.4). Catalysed by thymidine phosphorylase: AEM42_00550.
  dTTP => dTMP. dTTP + H2O <=> dTMP + Diphosphate (R11323, EC 3.6.1.-). Catalysed by nucleoside triphosphate pyrophosphatase: AEM42_02185.
  UTP => UMP. UTP + H2O <=> UMP + Diphosphate (R00662, EC 3.6.1.-). Catalysed by nucleoside triphosphate pyrophosphatase: AEM42_02185.
  CTP => CMP. CTP + H2O <=> CMP + Diphosphate (R00515, EC 3.6.1.-). Catalysed by nucleoside triphosphate pyrophosphatase: AEM42_02185.
  CMP => Cytidine. CMP + H2O <=> Cytidine + Orthophosphate (R00511, EC 3.1.3.5). Catalysed by 5'/3'-nucleotidase: AEM42_09140.
  CMP <=> CDP. ATP + CMP <=> ADP + CDP (R00512, EC 2.7.4.25). Catalysed by CMP/dCMP kinase: AEM42_09965.
  dCMP => Deoxycytidine. dCMP + H2O <=> Deoxycytidine + Orthophosphate (R01664, EC 3.1.3.5). Catalysed by 5'/3'-nucleotidase: AEM42_09140.
  dCMP <=> dCDP. ATP + dCMP <=> ADP + dCDP (R01665, EC 2.7.4.25). Catalysed by CMP/dCMP kinase: AEM42_09965.
  2'-Deoxy-5-hydroxymethylcytidine-5'-diphosphate => 2'-Deoxy-5-hydroxymethylcytidine-5'-triphosphate. 2'-Deoxy-5-hydroxymethylcytidine-5'-diphosphate + ATP <=> 2'-Deoxy-5-hydroxymethylcytidine-5'-triphosphate + ADP (R00139, EC 2.7.4.6). Catalysed by nucleoside-diphosphate kinase: AEM42_06805.
  Deoxycytidine => Deoxyuridine. Deoxycytidine + H2O <=> Deoxyuridine + Ammonia (R02485, EC 3.5.4.5). Catalysed by cytidine deaminase: AEM42_04700.
  dCTP => dUTP. dCTP + H2O <=> dUTP + Ammonia (R02325, EC 3.5.4.13). Catalysed by dCTP deaminase: dcd (AEM42_04965).
  Cytidine => Uridine. Cytidine + H2O <=> Uridine + Ammonia (R01878, EC 3.5.4.5). Catalysed by cytidine deaminase: AEM42_04700.
  3'-UMP => Uridine. 3'-UMP + H2O <=> Uridine + Orthophosphate (R01877, EC 3.1.3.6). Catalysed by 5'/3'-nucleotidase: AEM42_09140.
  3'-CMP => Cytidine. 3'-CMP + H2O <=> Cytidine + Orthophosphate (R02370, EC 3.1.3.6). Catalysed by 5'/3'-nucleotidase: AEM42_09140.

[Compounds on the reference map, across all species]
UDP; DNA; RNA; CMP; CTP; L-Glutamine; UTP; Urea; beta-Alanine; UMP; Uracil; CDP; 5-Phospho-alpha-D-ribose 1-diphosphate; Carbamoyl phosphate; Thymine; Thymidine; 3-Oxopropanoate; dCMP; Orotate; Uridine; (S)-Dihydroorotate; dTDP; dTMP; dUMP; Cytosine; Malonate; 5,6-Dihydrouracil; N-Carbamoyl-L-aspartate; dCTP; dTTP; dUTP; Cytidine; Deoxyuridine; 2-Deoxy-D-ribose 1-phosphate; dCDP; Barbiturate; Deoxycytidine; 3',5'-Cyclic CMP; 3-Hydroxypropanoate; Orotidine 5'-phosphate; Pseudouridine 5'-phosphate; (R)-3-Amino-2-methylpropanoate; dUDP; 3'-UMP; Carbamate; Pseudouridine; Methylmalonate; 2',3'-Cyclic CMP; 2',3'-Cyclic UMP; 5-Methylcytosine; 3-Ureidopropionate; 5-Hydroxymethyldeoxycytidylate; 5-Methylbarbiturate; 3'-CMP; P1,P4-Bis(5'-uridyl) tetraphosphate; 2'-Deoxy-5-hydroxymethylcytidine-5'-diphosphate; 2'-Deoxy-5-hydroxymethylcytidine-5'-triphosphate; 3-Oxo-3-ureidopropanoate; (Z)-3-Ureidoacrylate peracid; (Z)-3-Peroxyaminoacrylate; Aminoacrylate; Ureidoacrylate; 3-Oxo-3-ureidoisobutyrate; (R)-5,6-Dihydrothymine; (R)-3-Ureidoisobutyrate; 3',5'-Cyclic UMP

[Modules complete in this genome]
  Pyrimidine ribonucleotide biosynthesis, UMP => UDP/UTP,CDP/CTP (M00052)
  Deoxyribonucleotide biosynthesis, ADP/GDP/CDP/UDP => dATP/dGTP/dCTP/dUTP (M00053)
  Pyrimidine deoxyribonucleotide biosynthesis, UDP => dTTP (M00938)

[Related pathways]
  Pentose phosphate pathway; Arginine biosynthesis; Alanine, aspartate and glutamate metabolism; Valine, leucine and isoleucine degradation; beta-Alanine metabolism
